peptidoglycan maturation (meso-diaminopimelate containing) in an organism or community that the file does not name
Subsystem of Generated from BioCyc Pathway/Genome Database (bernardnguyen/RetSynth), a genome-scale metabolic model of an organism or community that the file does not name. It holds 13 reactions and 11 genes.

1. RXN-16659[CCO-PERI-BAC]-CPD-17931/CPD-17927//CPD-17932/D-ALANINE.55., EC 3.4.16.4
   a peptidoglycan with (L-alanyl-gamma-D-glutamyl-meso-2,6-diaminopimeloyl-D-alanine) tetrapeptide + a nascent peptidoglycan with (L-alanyl-gamma-D-glutamyl-meso-2,6-diaminopimeloyl-D-alanyl-D-alanine) pentapeptide → a nascent peptidoglycan with D,D cross-links (meso-diaminopimelate containing) + D-alanine  (CCO-PERI-BAC)
   Genes: (b3396 and b3147) or (b0149 and b1105)

2. RXN-16689
   a nascent peptidoglycan with D,D cross-links (meso-diaminopimelate containing) → a mature peptidoglycan with D,D cross-links (meso-diaminopimelate containing) + di-trans,octa-cis-undecaprenyl diphosphate + H+  (CCO-PERI-BAC)

3. RXN-16659[CCO-CYTOSOL]-CPD-17931/CPD-17927//CPD-17932/D-ALANINE.54., EC 3.4.16.4
   a peptidoglycan with (L-alanyl-gamma-D-glutamyl-meso-2,6-diaminopimeloyl-D-alanine) tetrapeptide + a nascent peptidoglycan with (L-alanyl-gamma-D-glutamyl-meso-2,6-diaminopimeloyl-D-alanyl-D-alanine) pentapeptide → a nascent peptidoglycan with D,D cross-links (meso-diaminopimelate containing) + D-alanine  (CCO-CYTOSOL)

4. RXN-16685
   a nascent peptidoglycan with (L-alanyl-gamma-D-glutamyl-meso-2,6-diaminopimeloyl-D-alanyl-D-alanine) pentapeptide → a mature peptidoglycan with (L-alanyl-gamma-D-glutamyl-meso-2,6-diaminopimeloyl-D-alanyl-D-alanine) pentapeptide + di-trans,octa-cis-undecaprenyl diphosphate + H+  (CCO-PERI-BAC)

5. RXN-16649[CCI-PERI-BAC-GN]-CPD-17927/WATER//CPD-17926/D-ALANINE.54., EC 3.4.16.4
   a nascent peptidoglycan with (L-alanyl-gamma-D-glutamyl-meso-2,6-diaminopimeloyl-D-alanyl-D-alanine) pentapeptide + H2O → a nascent peptidoglycan with (L-alanyl-gamma-D-glutamyl-meso-2,6-diaminopimeloyl-D-alanine) tetrapeptide + D-alanine  (CCI-PERI-BAC-GN)
   Genes: b0149 and b1105

6. RXN-16649[CCO-PERI-BAC]-CPD-17927/WATER//CPD-17926/D-ALANINE.51., EC 3.4.16.4
   a nascent peptidoglycan with (L-alanyl-gamma-D-glutamyl-meso-2,6-diaminopimeloyl-D-alanyl-D-alanine) pentapeptide + H2O → a nascent peptidoglycan with (L-alanyl-gamma-D-glutamyl-meso-2,6-diaminopimeloyl-D-alanine) tetrapeptide + D-alanine  (CCO-PERI-BAC)
   Genes: (b0376) or (b0632) or (b3396 and b3147)

7. RXN-16665
   a nascent peptidoglycan with (L-alanyl-gamma-D-glutamyl-meso-2,6-diaminopimeloyl-D-alanine) tetrapeptide + glycine → a nascent peptidoglycan with (L-alanyl-gamma-D-glutamyl-meso-2,6-diaminopimeloyl-glycine) tetrapeptide + D-alanine  (CCO-PERI-BAC)
   Genes: (b1678) or (b0925) or (b1113) or (b0819) or (b1990)

8. RXN-16691
   a nascent peptidoglycan with (L-alanyl-gamma-D-glutamyl-meso-2,6-diaminopimeloyl-glycine) tetrapeptide → a mature peptidoglycan with (L-alanyl-gamma-D-glutamyl-meso-2,6-diaminopimeloyl-glycine) tetrapeptide + H+ + di-trans,octa-cis-undecaprenyl diphosphate  (CCO-PERI-BAC)

9. RXN-16664, EC 3.4.17.13
   a nascent peptidoglycan with (L-alanyl-gamma-D-glutamyl-meso-2,6-diaminopimeloyl-D-alanine) tetrapeptide + H2O → a nascent peptidoglycan with (L-alanyl-gamma-D-glutamyl-meso-2,6-diaminopimelate) tripeptide + D-alanine  (CCO-PERI-BAC)
   Genes: (b1678) or (b0925) or (b1113) or (b0819) or (b1990)

10. RXN-16688
   a nascent peptidoglycan with (L-alanyl-gamma-D-glutamyl-meso-2,6-diaminopimelate) tripeptide → a mature peptidoglycan with (L-alanyl-gamma-D-glutamyl-meso-2,6-diaminopimelate) tripeptide + di-trans,octa-cis-undecaprenyl diphosphate + H+  (CCO-PERI-BAC)

11. RXN-16660
   a nascent peptidoglycan with (L-alanyl-gamma-D-glutamyl-meso-2,6-diaminopimeloyl-D-alanine) tetrapeptide + a peptidoglycan with (L-alanyl-gamma-D-glutamyl-meso-2,6-diaminopimeloyl-D-alanine) tetrapeptide → a nascent peptidoglycan with L,D cross links (meso-diaminopimelate containing) + D-alanine  (CCO-PERI-BAC)
   Genes: (b1678) or (b0925)

12. RXN-16690
   a nascent peptidoglycan with L,D cross links (meso-diaminopimelate containing) → a mature peptidoglycan with L,D cross-links (meso-diaminopimelate containing) + di-trans,octa-cis-undecaprenyl diphosphate + H+  (CCO-PERI-BAC)

13. RXN-16687
   a nascent peptidoglycan with (L-alanyl-gamma-D-glutamyl-meso-2,6-diaminopimeloyl-D-alanine) tetrapeptide → a mature peptidoglycan with (L-alanyl-gamma-D-glutamyl-meso-2,6-diaminopimeloyl-D-alanine) tetrapeptide + di-trans,octa-cis-undecaprenyl diphosphate + H+  (CCO-PERI-BAC)

Genes: b3396, b3147, b0149, b1105, b1678, b0925, b1113, b0819, b1990, b0376, b0632